Geraniol degradation in an organism or community that the file does not name
Subsystem of LR_RA_Cellulose (itsamit/BovineGut), a genome-scale metabolic model of an organism or community that the file does not name. It holds 7 reactions and 3 genes.
The model file names no subsystems; reactions are grouped by the subsystem or pathway that their identifiers have in BiGG, VMH, KEGG or MetaCyc, so a group may be only a fragment of its pathway.

1. rxn07875 (rxn07875_c0ra), EC 1.2.1.-, 1.2.1.86
   Geranial + H2O + NAD ⇌ Geranic acid + NADH + 2 H+  (c0ra)
   Genes: fig|6666666.1104744.peg.2404

2. rxn07876 (rxn07876_c0ra), EC 1.2.1.-
   (R)-(+)-Citronellal + H2O + NAD ⇌ Citronellate + NADH + 2 H+  (c0ra)
   Genes: fig|6666666.1104744.peg.2404

3. rxn07885 (rxn07885_c0ra), EC 1.2.1.-
   (S)-(-)-Citronellal + H2O + NAD ⇌ NADH + 2 H+ + Citronellate  (c0ra)
   Genes: fig|6666666.1104744.peg.2404

4. 3-hydroxy-5-methylhex-4-enoyl-CoA:NAD+ oxidoreductase (rxn07883_c0ra), EC 1.1.1.35
   3-Hydroxy-5-methylhex-4-enoyl-CoA + NAD ⇌ 5-Methyl-3-oxo-4-hexenoyl-CoA + NADH + H+  (c0ra)
   Genes: fig|6666666.1104744.peg.2092

5. rxn07875 (rxn07875_c0lr), EC 1.2.1.-, 1.2.1.86
   Geranial + H2O + NAD ⇌ Geranic acid + NADH + 2 H+  (c0lr)
   Genes: fig|6666666.1104740.peg.1033

6. rxn07876 (rxn07876_c0lr), EC 1.2.1.-
   (R)-(+)-Citronellal + H2O + NAD ⇌ Citronellate + NADH + 2 H+  (c0lr)
   Genes: fig|6666666.1104740.peg.1033

7. rxn07885 (rxn07885_c0lr), EC 1.2.1.-
   (S)-(-)-Citronellal + H2O + NAD ⇌ NADH + 2 H+ + Citronellate  (c0lr)
   Genes: fig|6666666.1104740.peg.1033

Genes: fig|6666666.1104744.peg.2404, fig|6666666.1104744.peg.2092, fig|6666666.1104740.peg.1033